Gut microbiome atlas model msp_0436: Nitrotoluene degradation
Organism: Blautia obeum (metagenomic species pangenome msp_0436)
3 reactions.
The model file names no subsystems; reactions are grouped by the subsystem or pathway that their identifiers have in BiGG, VMH, KEGG or MetaCyc, so a group may be only a fragment of its pathway.

1. rxn07804, EC 1.-.-.-
   2 NADPH + 2 H+ + Trinitrotoluene => H2O + 2 NADP + 4-Hydroxylamino-2,6-dinitrotoluene  (cytosol)

2. rxn07807, EC 1.-.-.-
   2 NADH + 2 H+ + Trinitrotoluene => H2O + 2 NAD + 4-Hydroxylamino-2,6-dinitrotoluene  (cytosol)

3. rxn07832, EC 1.-.-.-
   2 NADH + 2 H+ + Trinitrotoluene <=> H2O + 2 NAD + 2-Hydroxylamino-4,6-dinitrotoluene  (cytosol)